One subsystem of Path2Models BMID000000140298, a genome-scale metabolic model of Bartonella tribocorum (strain CIP 105476 / IBS 506): 4 reactions and 7 genes.
The model assigns no subsystems; reactions are grouped by the KEGG pathway of their KEGG reaction, so a group may be only a fragment of its pathway. Arrows are two-way because the pipeline did not curate directions.

1. acyl-CoA:1-acyl-sn-glycerol-3-phosphate 2-O-acyltransferase, EC 2.3.1.51
   a 1,2-diacylglycerol-3-phosphate + CoA <-> 1-acyl-sn-glycerol 3-phosphate + acyl-CoA  (intracellular)
   Genes: Btr_2649 or MetaCyc_GJEK_2107_MONOMER

2. acyl-CoA:sn-glycerol-3-phosphate 1-O-acyltransferase, EC 2.3.1.15
   CoA + 1-acyl-sn-glycerol 3-phosphate <-> acyl-CoA + sn-glycerol 3-phosphate(2-)  (intracellular)
   Genes: Btr_1137 or Btr_1310 or MetaCyc_GJEK_1178_MONOMER

3. ATP:glycerol 3-phosphotransferase, EC 2.7.1.30
   H(+) + sn-glycerol 3-phosphate(2-) + ADP <-> ATP + alditol  (intracellular)

4. D-Glyceraldehyde:NAD+ oxidoreductase, EC 1.2.1.3
   H2O + D-glyceraldehyde + NAD(+) <-> 2 H(+) + NADH(2-) + D-glycerate  (intracellular)
   Genes: Btr_0571 or MetaCyc_GJEK_515_MONOMER

Genes: Btr_2649, MetaCyc_GJEK_2107_MONOMER, Btr_1137, Btr_1310, MetaCyc_GJEK_1178_MONOMER, Btr_0571, MetaCyc_GJEK_515_MONOMER

Subsystem: Glycerolipid metabolism